Isoquinoline alkaloid biosynthesis in Lactobacillus casei (strain Zhang)
Subsystem of Path2Models BMID000000141192, a genome-scale metabolic model of Lactobacillus casei (strain Zhang). It holds 2 reactions and 2 genes.
The model assigns no subsystems; reactions are grouped by the KEGG pathway of their KEGG reaction, so a group may be only a fragment of its pathway. Arrows are two-way because the pipeline did not curate directions.

1. L-tyrosine:2-oxoglutarate aminotransferase (MNXR32524_i), EC 2.6.1.1, 2.6.1.5, 2.6.1.57, 2.6.1.9
   2-oxoglutarate + L-tyrosine zwitterion <-> 3-(4-hydroxyphenyl)pyruvate + L-glutamate  (intracellular)
   Genes: LCAZH_1414 or LCAZH_1424
   KEGG R00734

2. L-Tyrosine:oxygen oxidoreductase (deaminating) (MNXR14134_i), EC 1.4.3.2
   H(+) + H2O + dioxygen + L-tyrosine zwitterion <-> H(+) + NH4(+) + 3-(4-hydroxyphenyl)pyruvate + hydrogen peroxide  (intracellular)
   Genes: LCAZH_1414 or LCAZH_1424
   KEGG R00729